Citrate cycle (TCA cycle) in an organism or community that the file does not name
Subsystem of tarmodelcandida_based on seq (hongzhonglu/AlphaGEM), a genome-scale metabolic model of an organism or community that the file does not name. It holds 15 reactions and 17 genes.

reaction | equation | compartment | EC | gene rule | PMID
r_0303: citrate to cis-aconitate(3-), cytoplasmic | citrate <-> cis-aconitate + H2O | cytosol | 4.2.1.3 | P82611 | 15975908
r_2305: cis-aconitate(3-) to isocitrate | cis-aconitate + H2O <-> isocitrate | cytosol | 4.2.1.3 | P82611 | 15975908
r_0659: isocitrate dehydrogenase (NADP) | isocitrate + NADP(+) <-> 2-oxoglutarate + CO2 + NADPH | cytosol | 1.1.1.42 | A0A1D8PHH7 | 9175438
r_0452: fumarase, cytoplasmic | fumarate + H2O <-> (S)-malate | cytosol | 4.2.1.2 | A0A1D8PKV4 | 11585823, 20231875
r_0280: cis-aconitate(3-) to isocitrate | cis-aconitate + H2O <-> isocitrate | mitochondrion | 4.2.1.3 | P82611 | 21623372
r_0658: isocitrate dehydrogenase (NAD+) | isocitrate + NAD -> 2-oxoglutarate + CO2 + NADH | mitochondrion | 1.1.1.41 | A0A1D8PEM5 and A0A1D8PGS5 | 1644826
r_0832: oxoglutarate dehydrogenase (lipoamide) | 2-oxoglutarate + H+ + lipoamide -> CO2 + S(8)-succinyldihydrolipoamide | mitochondrion | 1.2.4.2, 1.8.1.4, 2.3.1.61 | A0A1D8PTH3 and Q59RQ6 and A0A1D8PJ26 | 10224250
r_0831: oxoglutarate dehydrogenase (dihydrolipoamide S-succinyltransferase) | CoA + S(8)-succinyldihydrolipoamide -> dihydrolipoamide + succinyl-CoA | mitochondrion | 1.2.4.2, 1.8.1.4, 2.3.1.61 | A0A1D8PTH3 and Q59RQ6 and A0A1D8PJ26 | 2178788
r_1022: succinate-CoA ligase (ADP-forming) | ADP + phosphate + succinyl-CoA -> ATP + CoA + succinate | mitochondrion | 6.2.1.5 | A0A1D8PTB5 and Q5A8X6 | 9874242
r_0454: fumarate reductase | FADH2 + fumarate <-> FAD + H+ + succinate | mitochondrion | 1.3.1.6 | Q59T35 | 22672422, 8946166, 9587404
r_1021: succinate dehydrogenase (ubiquinone-6) | succinate + ubiquinone-6 <-> fumarate + ubiquinol-6 | mitochondrion | 1.3.5.1 | A0A1D8PD61 and Q5ALU6 and Q5A1E8 and Q59QN7 | 9929002
r_0451: fumarase | fumarate + H2O <-> (S)-malate | mitochondrion | 4.2.1.2 | A0A1D8PKV4 | 9627400
r_0713: malate dehydrogenase | (S)-malate + NAD <-> H+ + NADH + oxaloacetate | mitochondrion | 1.1.1.37 | Q5AMP4 | 9175438
r_0300: citrate synthase | acetyl-CoA + H2O + oxaloacetate -> citrate + CoA + H+ | mitochondrion | 2.3.3.1 | A0A1D8PSH3 | 9140965
r_0302: citrate to cis-aconitate(3-) | citrate <-> cis-aconitate + H2O | mitochondrion | 4.2.1.3 | P82611 | 21623372